# Phosphatidylcholine Biosynthesis PC(14:1(9Z)/16:1(9Z)) (SMP0002577, PW002847)

Organism: Saccharomyces cerevisiae
Category: Metabolite Pathway / Metabolic

## Description
Phosphatidyl ethanolamine reacts with S-adenosylmethionine through a phosphatdylethanolamine N-methyltransferase resulting in the release of hydrogen ion and S-adenosylhomocysteine an a PE-NMe. The PE-NMe reacts with S'-adenosylmethionine through a phosphotidyl-N-methylethanolamine N-methyltransferase resulting in the release of hydrogen ion, s-adenosylhomocysteine and PE-NMe2. The PE-NMe2 reacts with s-adenosylmethionine through a phosphotidyl-N-methylethanolamine N-methyltransferase resuilting in the release of hydrogen ion, s-adenosylhomocysteine and PC

## Reactions and transport
1. PE(14:1(9Z)/16:1(9Z)) + S-Adenosylmethionine => S-Adenosylhomocysteine + Hydrogen Ion + PE-NMe(14:1(9Z)/16:1(9Z)); catalysed by Phosphatidylethanolamine N-methyltransferase (CHO2); EC 2.1.1.17
2. PE-NMe(14:1(9Z)/16:1(9Z)) + S-Adenosylmethionine => S-Adenosylhomocysteine + Hydrogen Ion + PE-NMe2(14:1(9Z)/16:1(9Z)); catalysed by Phosphatidyl-N-methylethanolamine N-methyltransferase (OPI3); EC 2.1.1.17,2.1.1.71
3. PE-NMe2(14:1(9Z)/16:1(9Z)) + S-Adenosylmethionine => S-Adenosylhomocysteine + Hydrogen Ion + PC(14:1(9Z)/16:1(9Z)); catalysed by Phosphatidyl-N-methylethanolamine N-methyltransferase (OPI3)

## Proteins
Phosphatidyl-N-methylethanolamine N-methyltransferase (OPI3, P05375); Phosphatidylethanolamine N-methyltransferase (CHO2, P05374)

## Metabolites
Hydrogen Ion; PC(14:1(9Z)/16:1(9Z)); PE(14:1(9Z)/16:1(9Z)); PE-NMe(14:1(9Z)/16:1(9Z)); PE-NMe2(14:1(9Z)/16:1(9Z)); S-Adenosylhomocysteine; S-Adenosylmethionine

## References
PMID 20656373, PMID 11115895, PMID 16246068, PMID 8585325, PMID 2445736, PMID 9169869, PMID 8840504, PMID 8641269